# De Novo Triacylglycerol Biosynthesis TG(8:0/a-15:0/14:0) (SMP0037404, PW038307)

Organism: Homo sapiens
Category: Metabolic

## Reactions
1. NADH + Dihydroxyacetone phosphate + Hydrogen Ion => NAD + Glycerol 3-phosphate; catalyst: Glycerol-3-phosphate dehydrogenase [NAD(+)], cytoplasmic (GPD1)
2. Octanoyl-CoA + Glycerol 3-phosphate => Coenzyme A + LPA(8:0/0:0); catalyst: Glycerol-3-phosphate acyltransferase 1, mitochondrial (GPAM)
3. LPA(8:0/0:0) + Anteisopentadecanoyl-CoA => Coenzyme A + PA(8:0/a-15:0); catalyst: 1-acyl-sn-glycerol-3-phosphate acyltransferase alpha (AGPAT1)
4. Water + PA(8:0/a-15:0) => DG(8:0/a-15:0/0:0) + Phosphate; catalyst: Phosphatidate phosphatase LPIN1 (LPIN1)
5. DG(8:0/a-15:0/0:0) + Tetradecanoyl-CoA => Coenzyme A + TG(8:0/a-15:0/14:0); catalyst: Diacylglycerol O-acyltransferase 1 (DGAT1)

## Linked pathways
Glycolysis via Dihydroxyacetone phosphate

## Proteins
Glycerol-3-phosphate acyltransferase 1, mitochondrial (GPAM, Q9HCL2); Glycerol-3-phosphate dehydrogenase [NAD(+)], cytoplasmic (GPD1, P21695); 1-acyl-sn-glycerol-3-phosphate acyltransferase alpha (AGPAT1, Q99943); Diacylglycerol O-acyltransferase 1 (DGAT1, O75907); Phosphatidate phosphatase LPIN1 (LPIN1, Q14693)

## Metabolites
Anteisopentadecanoyl-CoA; Coenzyme A; DG(8:0/a-15:0/0:0); Dihydroxyacetone phosphate; Glycerol 3-phosphate; Hydrogen Ion; LPA(8:0/0:0); NAD; NADH; Octanoyl-CoA; PA(8:0/a-15:0); Phosphate; TG(8:0/a-15:0/14:0); Tetradecanoyl-CoA; Water

## Description
A triglyceride (TG, triacylglycerol, TAG, or triacylglyceride) is an ester derived from glycerol and three fatty acids. Triglycerides are the main constituents of body fat in humans and other animals, as well as vegetable fat. They are also present in the blood to enable the bidirectional transference of adipose fat and blood glucose from the liver, and are a major component of human skin oils. (Wikipedia) De novo biosynthesis of triglycerides is also known as the phosphatidic acid pathway, and it is mainly associated with the liver and adipose tissue. All membrane-localized enzymes are coloured dark green in the image. First, dihydroxyacetone phosphate (or glycerone phosphate) from glycolysis is used by the cytosolic enzyme glycerol-3-phosphate dehydrogenase [NAD(+)] to synthesize sn-glycerol 3-phosphate. Second, the mitochondrial outer membrane enzyme glycerol-3-phosphate acyltransferase esterifies an acyl-group to the sn-1 position of sn-glycerol 3-phosphate to form 1-acyl-sn-glycerol 3-phosphate (lysophosphatidic acid or LPA). The next three steps are localized to the endoplasmic reticulum membrane. The enzyme 1-acyl-sn-glycerol-3-phosphate acyltransferase converts LPA into phosphatidic acid (1,2-diacyl-sn-glycerol 3-phosphate) by esterifying an acyl-group to the sn-2 position of the glycerol backbone. Next, magnesium-dependent phosphatidate phosphatase catalyzes the conversion of phosphatidic acid into diacylglycerol. Last, the enzyme diacylglycerol O-acyltransferase synthesizes triacylglycerol from diacylglycerol and a fatty acyl-CoA.

## References
PMID 18238778, PMID 21873652, PMID 16214399, PMID 8944226, PMID 24549054, PMID 7772607, PMID 14702039, PMID 17974005